Path2Models BMID000000141129: Reactions with no subsystem (part 3 of 4)
Organism: Meiothermus silvanus (strain ATCC 700542 / DSM 9946 / VI-R2)
652 reactions and 436 genes.

reaction | equation | compartment | EC | gene rule | PMID
MNXR64017_i | H(+) + a cis,cis-delta15,33-3-oxo-C52:2-[acp] + NADPH ⇌ a cis,cis-delta15,33-3-hydroxy C52:2-[acp] + NADP(+) | intracellular | 1.1.1.100 | MetaCyc_GJ9Q_2603_MONOMER | -
MNXR64024_i | H(+) + a cis,cis-delta5,23-3-oxo-C42:2-[acp] + NADPH ⇌ a cis,cis-delta5,23-3-hydroxyC42:2-[acp] + NADP(+) | intracellular | 1.1.1.100 | MetaCyc_GJ9Q_2603_MONOMER | -
MNXR64091_i | H(+) + a cis,cis-delta19,31-3-oxo-C50:2-[acp] + NADPH ⇌ a cis,cis-delta19,31-3-hydroxyC50:2-[acp] + NADP(+) | intracellular | 1.1.1.100 | MetaCyc_GJ9Q_2603_MONOMER | -
MNXR21510_i | H(+) + a 3-oxo-pimelyl-[acp] methyl ester + NADPH ⇌ a 3R-hydroxypimelyl-[acp] methyl ester + NADP(+) | intracellular | 1.1.1.100 | - | -
MNXR64040_i | H(+) + a cis,cis-delta7,19-3-oxo-C38:2-[acp] + NADPH ⇌ a cis,cis-delta7,19-3-hydroxyC38:2-[acp] + NADP(+) | intracellular | 1.1.1.100 | MetaCyc_GJ9Q_2603_MONOMER | -
MNXR64074_i | H(+) + a cis,cis-delta21,39-3-oxo-C58:2-[acp] + NADPH ⇌ a cis,cis-delta21,39-3-hydroxyC58:2-[acp] + NADP(+) | intracellular | 1.1.1.100 | MetaCyc_GJ9Q_2603_MONOMER | -
MNXR64085_i | H(+) + a cis,cis-delta11,29-3-oxo-C48:2-[acp] + NADPH ⇌ a cis,cis-delta11,29-3-hydroxy C48:2-[acp] + NADP(+) | intracellular | 1.1.1.100 | MetaCyc_GJ9Q_2603_MONOMER | -
MNXR20965_i | H(+) + a 3-oxo-cis-Δ7-tetradecenoyl-[acp] + NADPH ⇌ a 3R-hydroxy cis Δ7-tetradecenoyl-[acp] + NADP(+) | intracellular | 1.1.1.100 | MetaCyc_GJ9Q_2603_MONOMER | -
MNXR20966_i | a 3R-hydroxy cis Δ7-tetradecenoyl-[acp] ⇌ a trans-Δ3-cis-Δ7-tetradecenoyl-[acp] + H2O | intracellular | 4.2.1.59 | - | -
MNXR23892_i | H(+) + a 3-oxo-cis-vaccenoyl-[acp] + NADPH ⇌ a (R)-3-hydroxy-cis-vaccenoyl-[acp] + NADP(+) | intracellular | 1.1.1.100 | - | -
MNXR23893_i | a (R)-3-hydroxy-cis-vaccenoyl-[acp] ⇌ a cis-vaccen-2-enoyl-[acp] + H2O | intracellular | 4.2.1.59 | - | -
MNXR64031_i | H(+) + a cis,cis-delta13,25-3-oxo-C44:2-[acp] + NADPH ⇌ a cis,cis-delta13,25-3-hydroxyC44:2-[acp] + NADP(+) | intracellular | 1.1.1.100 | MetaCyc_GJ9Q_2603_MONOMER | -
MNXR64012_i | H(+) + a cis-delta19-3-oxo-C38:1-[acp] + NADPH ⇌ a cis-delta19-3-hydroxyC38:1-[acp] + NADP(+) | intracellular | 1.1.1.100 | - | -
MNXR64021_i | H(+) + a cis-delta11-3-oxo-C30:1-[acp] + NADPH ⇌ a cis-delta11-3-hydroxyC30:1-[acp] + NADP(+) | intracellular | 1.1.1.100 | - | -
MNXR64079_i | H(+) + a cis,cis-delta17,29-3-oxo-C48:2-[acp] + NADPH ⇌ a cis,cis-delta17,29-3-hydroxyC48:2-[acp] + NADP(+) | intracellular | 1.1.1.100 | MetaCyc_GJ9Q_2603_MONOMER | -
MNXR7463_i: Hg:NADP+ oxidoreductase | H(+) + mercury(0) + NADP(+) ⇌ Hg(2+) + NADPH | intracellular | 1.16.1.1 | MetaCyc_GJ9Q_1166_MONOMER | -
MNXR20754_i | H(+) + phenylmercury acetate ⇌ Hg(2+) + benzene + acetate | intracellular | 4.99.1.2 | - | -
MNXR15376_i: O3-Acetyl-L-serine acetate-lyase (adding hydrogen sulfide) | 2 H(+) + acetate + L-selenocysteine zwitterion ⇌ H(+) + O-acetyl-L-serine zwitterion + hydrogen selenide | intracellular | 2.5.1.47 | MetaCyc_GJ9Q_1105_MONOMER | -
MNXR20300_i | H(+) + trans-Δ2, cis-Δ4-decadienoyl-CoA + NADPH ⇌ NADP(+) + trans-dec-2-enoyl-CoA | intracellular | 1.3.1.34 | MetaCyc_GJ9Q_2516_MONOMER | -
MNXR22954_i | H(+) + NADP(+) + a trans-3-enoyl-CoA ⇌ a 2-trans-4-cis-dienoyl-CoA + NADPH | intracellular | 1.3.1.34 | MetaCyc_GJ9Q_2516_MONOMER | -
MNXR22202_i | NADPH + a trans-2,trans-4-dienoyl-CoA ⇌ NADP(+) + a trans-3-enoyl-CoA | intracellular | 1.3.1.34 | MetaCyc_GJ9Q_2516_MONOMER | -
MNXR22990_i | H(+) + NADPH + a trans-2,trans-4-dienoyl-CoA ⇌ a trans-2-enoyl-CoA + NADP(+) | intracellular | 1.3.1.34 | MetaCyc_GJ9Q_2516_MONOMER | -
MNXR22911_i | H2O + a trans-2-enoyl-CoA ⇌ a (3R)-3-hydroxyacyl-CoA | intracellular | 4.2.1.119 | MetaCyc_GJ9Q_1268_MONOMER or MetaCyc_GJ9Q_1738_MONOMER or MetaCyc_GJ9Q_1740_MONOMER or MetaCyc_GJ9Q_3054_MONOMER | -
MNXR22956_i | a cis-2-enoyl-CoA + H2O ⇌ a (3R)-3-hydroxyacyl-CoA | intracellular | 4.2.1.17 | MetaCyc_GJ9Q_1268_MONOMER or MetaCyc_GJ9Q_1738_MONOMER or MetaCyc_GJ9Q_1740_MONOMER or MetaCyc_GJ9Q_3054_MONOMER | -
MNXR37884_i | CO(2) + a 3-oxo-myristoyl-[acp] + holo-[acyl-carrier protein] ⇌ a dodecanoyl-[acp] + a malonyl-[acp] | intracellular | 2.3.1.41 | - | -
MNXR24531_i | CoA + CO(2) + a 3-oxo-behenoyl-[acp] ⇌ icosanoyl-CoA(4-) + a malonyl-[acp] | intracellular | 2.3.1.41 | MetaCyc_GJ9Q_2367_MONOMER or MetaCyc_GJ9Q_2606_MONOMER | -
MNXR64038_i | a cis-docos-3-enoyl-[acp] + a malonyl-[acp] ⇌ a cis-delta5-3-oxo-C24:1-[acp] + CO(2) + holo-[acyl-carrier protein] | intracellular | 2.3.1.41 | - | -
MNXR64047_i | a cis-delta13-C32:1-[acp] + a malonyl-[acp] ⇌ a cis-delta15-3-oxo-C34:1-[acp] + CO(2) + holo-[acyl-carrier protein] | intracellular | 2.3.1.41 | - | -
MNXR64034_i | a cis-delta11-C30:1-[acp] + a malonyl-[acp] ⇌ a cis-delta13-3-oxo-C32:1-[acp] + CO(2) + holo-[acyl-carrier protein] | intracellular | 2.3.1.41 | - | -
MNXR64045_i | a cis-delta5-C24:1-[acp] + a malonyl-[acp] ⇌ a cis-delta7-3-oxo-C26:1-[acp] + CO(2) + holo-[acyl-carrier protein] | intracellular | 2.3.1.41 | - | -
MNXR64020_i | a cis-delta11-3-oxo-C30:1-[acp] + CO(2) + holo-[acyl-carrier protein] ⇌ a cis-delta9-C28:1-[acp] + a malonyl-[acp] | intracellular | 2.3.1.41 | - | -
MNXR64009_i | a cis-delta17-C36:1-[acp] + a malonyl-[acp] ⇌ a cis-delta19-3-oxo-C38:1-[acp] + CO(2) + holo-[acyl-carrier protein] | intracellular | 2.3.1.41 | - | -
MNXR64084_i | a cis-delta15-C34:1-[acp] + a malonyl-[acp] ⇌ a cis-delta17-3-oxo-C36:1-[acp] + CO(2) + holo-[acyl-carrier protein] | intracellular | 2.3.1.41 | - | -
MNXR37413_i | a 3-oxo-pimelyl-[acp] methyl ester + CO(2) + holo-[acyl-carrier protein] ⇌ a glutaryl-[acp] methyl ester + a malonyl-[acp] | intracellular | 2.3.1.41 | - | -
MNXR47463_i | CO(2) + an acetoacetyl-[acp] + holo-[acyl-carrier protein] ⇌ acetyl-[acyl-carrier protein] + a malonyl-[acp] | intracellular | 2.3.1.41 | MetaCyc_GJ9Q_2367_MONOMER | -
MNXR37931_i | a cis-Δ3-decenoyl-[acp] + a malonyl-[acp] ⇌ a 3-oxo-cis-Δ5-dodecenoyl-[acp] + CO(2) + holo-[acyl-carrier protein] | intracellular | - | MetaCyc_GJ9Q_2367_MONOMER or MetaCyc_GJ9Q_2606_MONOMER | -
MNXR62017_i | H(+) + holo-[acyl-carrier protein] + malonyl-CoA ⇌ CoA + a malonyl-[acp] | intracellular | 2.3.1.39 | MetaCyc_GJ9Q_2602_MONOMER | -
MNXR36778_i | a 3-oxo-cis-vaccenoyl-[acp] + CO(2) + holo-[acyl-carrier protein] ⇌ a palmitoleoyl-[acp] + a malonyl-[acp] | intracellular | 2.3.1.179 | - | -
MNXR37790_i | a 3-oxo-petroslinoyl-[acp] + CO(2) + holo-[acyl-carrier protein] ⇌ a Δ4-hexadecenoyl-[acp] + a malonyl-[acp] | intracellular | - | - | -
MNXR62388_i | a 3-oxo-glutaryl-[acp] methyl ester + CoA + CO(2) ⇌ a malonyl-[acp] + malonyl-CoA methyl ester | intracellular | 2.3.1.180 | MetaCyc_GJ9Q_2601_MONOMER | -
MNXR38007_i | 1-palmitoyl-sn-glycerol 3-phosphate + a palmitoyl-[acp] ⇌ dipalmitoyl phosphatidate + holo-[acyl-carrier protein] | intracellular | 2.3.1.51 | - | -
MNXR37887_i | H2O + a palmitoyl-[acp] ⇌ H(+) + palmitate + holo-[acyl-carrier protein] | intracellular | 3.1.2.14 | - | -
MNXR63796_i | H(+) + a dodecanoyl-[acp] + malonyl-CoA ⇌ CoA + CO(2) + a 3-oxo-myristoyl-[acp] | intracellular | 2.3.1.41 | MetaCyc_GJ9Q_2606_MONOMER | -
MNXR63793_i | H(+) + a hexanoyl-[acp] + malonyl-CoA ⇌ CoA + CO(2) + a 3-oxo-octanoyl-[acp] | intracellular | 2.3.1.41 | MetaCyc_GJ9Q_2606_MONOMER | -
MNXR63219_i | H(+) + a 2(R)-hydroperoxy fatty acid ⇌ CO(2) + H2O + fatty aldehyde | intracellular | - | - | -
MNXR64148_i | H2O + fatty aldehyde + NAD(+) ⇌ 2 H(+) + NADH(2-) + a straight chain 2,3,4-saturated fatty acid | intracellular | 1.2.1.- | - | -
MNXR23952_i | H(+) + NADH(2-) + a trans dodec-2-enoyl-[acp] ⇌ a dodecanoyl-[acp] + NAD(+) | intracellular | 1.3.1.9 | - | -
MNXR22555_i | H2O + D-glyceraldehyde 3-phosphate + NAD(+) ⇌ 2 H(+) + NADH(2-) + 3-phospho-D-glycerate | intracellular | 1.2.1.3 | MetaCyc_GJ9Q_2352_MONOMER | -
MNXR23954_i | H(+) + NADH(2-) + a trans hexadecenoyl-[acp] ⇌ a palmitoyl-[acp] + NAD(+) | intracellular | 1.3.1.9 | - | -
MNXR62414_i | 2 H(+) + NADH(2-) + (2-trans-6-trans)-farnesoate ⇌ (2E,6E)-farnesal + H2O + NAD(+) | intracellular | 1.2.1.3 | MetaCyc_GJ9Q_2352_MONOMER | -
MNXR20704_i | H2O + octanal + NAD(+) ⇌ 2 H(+) + NADH(2-) + octanoate | intracellular | 1.2.1.3 | MetaCyc_GJ9Q_2118_MONOMER or MetaCyc_GJ9Q_2352_MONOMER | -
MNXR21100_i | H(+) + NADH(2-) + 3-methoxy-4-hydroxyphenylglycolaldehyde ⇌ 3-methoxy-4-hydroxyphenylglycol + NAD(+) | intracellular | 1.1.1.1 | MetaCyc_GJ9Q_2904_MONOMER | -
MNXR22914_i | H(+) + NADH(2-) + 3-methylthiopropanal ⇌ 3-methylthiopropanol + NAD(+) | intracellular | 1.1.1.1 | MetaCyc_GJ9Q_2904_MONOMER | -
MNXR8926_i: Secondary_alcohol:NAD+ oxidoreductase | H(+) + NADH(2-) + ketone ⇌ a secondary alcohol + NAD(+) | intracellular | 1.1.1.1, 1.1.1.- | MetaCyc_GJ9Q_118_MONOMER or MetaCyc_GJ9Q_2904_MONOMER | -
RXN66-478 | phytol + NAD(+) ⇌ phytenal: C20H38O + NADH(2-) + H(+) | intracellular | - | MetaCyc_GJ9Q_2904_MONOMER | -
MNXR16261_i: 3-Methylbutanol:NAD(P) oxidoreductase | H(+) + NADH(2-) + 3-methylbutanal ⇌ isoamylol + NAD(+) | intracellular | 1.1.1.1, 1.1.1.265 | MetaCyc_GJ9Q_2904_MONOMER | -
MNXR22689_i | H(+) + NADH(2-) + 3-indoleglycolaldehyde ⇌ NAD(+) + indole-3-glycol | intracellular | 1.1.1.1 | MetaCyc_GJ9Q_2904_MONOMER | -
MNXR22890_i | H(+) + NADH(2-) + isobutyraldehyde ⇌ isobutanol + NAD(+) | intracellular | 1.1.1.1 | MetaCyc_GJ9Q_2904_MONOMER | -
MNXR22908_i | H(+) + NADH(2-) + 2-methylbutanal ⇌ 2-methylbutan-1-ol + NAD(+) | intracellular | 1.1.1.1 | MetaCyc_GJ9Q_2904_MONOMER | -
MNXR21032_i | H(+) + NADH(2-) + (5-hydroxyindol-3-yl)acetaldehyde ⇌ NAD(+) + 5-hydroxytryptophol | intracellular | 1.1.1.1 | MetaCyc_GJ9Q_2904_MONOMER | -
MNXR62107_i | H2O + NAD(+) + a primary alcohol ⇌ H(+) + NADH(2-) + alkyl hydroperoxide | intracellular | 1.8.1.- | MetaCyc_GJ9Q_423_MONOMER or MetaCyc_GJ9Q_939_MONOMER or MetaCyc_GJ9Q_1408_MONOMER or MetaCyc_GJ9Q_1847_MONOMER or MetaCyc_GJ9Q_2676_MONOMER | -
MNXR63926_i | thioredoxin + alkyl hydroperoxide ⇌ thioredoxin disulfide + H2O + a primary alcohol | intracellular | 1.11.1.15 | MetaCyc_GJ9Q_169_MONOMER | -
MNXR59606_i: alkane,reduced-flavoprotein:oxygen oxidoreductase (RH-hydroxylating) | H2O + an oxidized flavoprotein + a primary alcohol ⇌ a reduced flavoprotein + A + dioxygen | intracellular | 1.14.14.1 | MetaCyc_GJ9Q_5_MONOMER or MetaCyc_GJ9Q_552_MONOMER or MetaCyc_GJ9Q_655_MONOMER or MetaCyc_GJ9Q_1518_MONOMER | -
MNXR62547_i | A + alpha-D-galactose ⇌ H2O + alpha-D-galactoside | intracellular | 3.2.1.22 | MetaCyc_GJ9Q_3235_MONOMER | -
MNXR61712_i | an N-acetyl-β-D-hexosaminide + H2O ⇌ an N-acetyl-β-D-hexosamine + A | intracellular | 3.2.1.52 | MetaCyc_GJ9Q_284_MONOMER | -
MNXR61702_i | A + alpha-D-mannose ⇌ H2O + alpha-D-mannoside | intracellular | 3.2.1.24 | MetaCyc_GJ9Q_2911_MONOMER | -
MNXR61914_i | 2 H2O + 4 ferricytochrome c ⇌ 4 a reduced c-type cytochrome + dioxygen | intracellular | 1.9.3.1 | MetaCyc_GJ9Q_638_MONOMER or MetaCyc_GJ9Q_2058_MONOMER or MetaCyc_GJ9Q_2059_MONOMER or MetaCyc_GJ9Q_2060_MONOMER or MetaCyc_GJ9Q_2382_MONOMER or MetaCyc_GJ9Q_2383_MONOMER or MetaCyc_GJ9Q_2384_MONOMER or MetaCyc_GJ9Q_2386_MONOMER or MetaCyc_GJ9Q_639_MONOMER or MetaCyc_GJ9Q_2385_MONOMER | -
MNXR61999_i | (S)-lactate + 2 ferricytochrome c ⇌ 2 a reduced c-type cytochrome + pyruvate | intracellular | 1.1.2.3 | MetaCyc_GJ9Q_1032_MONOMER | -
MNXR61471_i | 7 H(+) + nitrite + 6 a reduced c-type cytochrome ⇌ NH4(+) + 2 H2O + 6 ferricytochrome c | intracellular | 1.7.2.2 | MetaCyc_GJ9Q_2018_MONOMER | -
MNXR64192_i | H2O + 2 ferricytochrome c + HSO(3)(-) ⇌ 2 a reduced c-type cytochrome + sulfate | intracellular | 1.8.2.1 | MetaCyc_GJ9Q_2828_MONOMER or MetaCyc_GJ9Q_2829_MONOMER | -
MNXR59230_i: aryl-sulfate sulfohydrolase | H(+) + phenol + sulfate ⇌ aryl sulfate + H2O | intracellular | 3.1.6.1 | MetaCyc_GJ9Q_1269_MONOMER | -
MNXR24226_i | H(+) + NH4(+) ⇌ NH4(+) | intracellular | - | - | -
MNXR24220_i | 7 H(+) + nitrite + 6 a reduced cytochrome c552 ⇌ 6 an oxidized cytochrome c552 + NH4(+) + 2 H2O | intracellular | 1.7.2.2 | - | -
MNXR16285_i: N-carbamoyl-L-amino acid amidohydrolase | CO(2) + NH4(+) + an L-amino acid ⇌ N-carbamoyl-L-amino acid + H2O | intracellular | 3.5.1.87 | MetaCyc_GJ9Q_1822_MONOMER or MetaCyc_GJ9Q_1904_MONOMER | -
MNXR37072_i | H2O + cystine zwitterion ⇌ NH4(+) + pyruvate + 3-disulfanyl-L-alanine zwitterion | intracellular | 4.4.1.- | MetaCyc_GJ9Q_1310_MONOMER | -
RXN-14033 | alpha-aminobutyric acid + H2O ⇌ 2-oxobutanoate + NH4(+) + 2 H(+) | intracellular | - | MetaCyc_GJ9Q_1310_MONOMER | -
MNXR5580_i | NH4(+) + 2-oxobutanoate ⇌ L-homoserine zwitterion | intracellular | 4.4.1.1 | MetaCyc_GJ9Q_1310_MONOMER | -
RXN-14049 | L-homoserine zwitterion ⇌ H(+) + 2-aminobut-2-enoate: C4H6NO2 + H2O | intracellular | - | MetaCyc_GJ9Q_1310_MONOMER | -
RXN-14048 | L-cystathionine dizwitterion ⇌ H(+) + 2-aminobut-2-enoate: C4H6NO2 + L-cysteine zwitterion | intracellular | - | MetaCyc_GJ9Q_1310_MONOMER | -
MNXR21031_i | (5-hydroxyindol-3-yl)acetaldehyde + L-cysteine zwitterion ⇌ 5-hydroxyindole thiazolidine carboxylate + H2O | intracellular | - | - | -
MNXR24160_i | L-cysteine zwitterion + an L-cysteine desulfurase ⇌ L-alanine zwitterion + an [L-cysteine desulfurase]-S-sulfanyl-L-cysteine | intracellular | 2.8.1.7 | MetaCyc_GJ9Q_350_MONOMER or MetaCyc_GJ9Q_1621_MONOMER | -
MNXR22265_i | AMP + an L-cysteine desulfurase + a thiocarboxy-adenylated-[ThiS-Protein] ⇌ an [L-cysteine desulfurase]-S-sulfanyl-L-cysteine + a carboxy-adenylated-[ThiS sulfur-carrier protein] | intracellular | - | - | -
MNXR49618_i | an L-cysteine desulfurase + S-sulfanyl-[acceptor] ⇌ an [L-cysteine desulfurase]-S-sulfanyl-L-cysteine + a sulfur acceptor | intracellular | - | MetaCyc_GJ9Q_350_MONOMER or MetaCyc_GJ9Q_1621_MONOMER | -
MNXR62633_i | H(+) + L-cysteine zwitterion + a sulfur acceptor ⇌ L-alanine zwitterion + S-sulfanyl-[acceptor] | intracellular | 2.8.1.7 | MetaCyc_GJ9Q_350_MONOMER or MetaCyc_GJ9Q_1621_MONOMER | -
MNXR49832_i | L-cysteine zwitterion + a [ThiI sulfur-carrier protein]-L-cysteine ⇌ a [ThiI sulfur-carrier protein]-S-sulfanylcysteine + L-alanine zwitterion | intracellular | 2.8.1.7 | MetaCyc_GJ9Q_350_MONOMER or MetaCyc_GJ9Q_1621_MONOMER | -
MNXR24016_i | a ThiI sulfur-carrier protein + AMP + a thiocarboxy-adenylated-[ThiS-Protein] ⇌ a [ThiI sulfur-carrier protein]-S-sulfanylcysteine + a carboxy-adenylated-[ThiS sulfur-carrier protein] | intracellular | - | - | -
MNXR56370_i: 2-Acetolactate pyruvate-lyase (carboxylating) | pyruvate + 2-Hydroxyethyl-ThPP ⇌ H(+) + 2-acetyllactate + Thiamine diphosphate | intracellular | 2.2.1.6 | Mesil_2144 or Mesil_2145 | -
MNXR62612_i | Thiamine diphosphate + a [pyruvate dehydrogenase E2 protein] N6-S-acetyldihydrolipoyl-L-lysine ⇌ a [pyruvate dehydrogenase E2 protein] N6-lipoyl-L-lysine + 2-Hydroxyethyl-ThPP | intracellular | - | MetaCyc_GJ9Q_1153_MONOMER or MetaCyc_GJ9Q_3164_MONOMER | -
MNXR57101_i | H(+) + AMP + Thiamine diphosphate ⇌ ATP + thiamine(1+) | intracellular | 2.7.6.2 | MetaCyc_GJ9Q_947_MONOMER | -
MNXR5047_i | H2O + thiamine(1+) monophosphate(2-) ⇌ thiamine(1+) + phosphate | intracellular | 3.1.3.2 | MetaCyc_GJ9Q_2476_MONOMER | -
MNXR61854_i | pyruvate + N-acetyl-alpha-D-mannosamine ⇌ N-acetylneuraminate | intracellular | 4.1.3.3 | MetaCyc_GJ9Q_2349_MONOMER | -
MNXR4244_i: L-phenylalanine,tetrahydrobiopterin:oxygen oxidoreductase(4-hydroxylating) | 5,6,7,8-tetrahydrobiopterin + dioxygen + L-phenylalanine ⇌ 4a-hydroxytetrahydrobiopterin + L-tyrosine zwitterion | intracellular | 1.14.16.1 | - | -
MNXR6785_i: chloride:oxygen oxidoreductase | dioxygen + Cl(-) ⇌ chlorite | intracellular | 1.13.11.49 | MetaCyc_GJ9Q_3038_MONOMER | -
MNXR4893_i: superoxide:superoxide oxidoreductase | 2 H(+) + 2 superoxide ⇌ hydrogen peroxide + dioxygen | intracellular | 1.15.1.1 | MetaCyc_GJ9Q_2191_MONOMER | -
MNXR22261_i | H(+) + 2-iminoacetate + hydrogen peroxide ⇌ glycine + dioxygen | intracellular | 1.4.3.19 | MetaCyc_GJ9Q_1989_MONOMER | -
MNXR20389_i | glycine + a [glycine-cleavage complex H protein] N6-lipoyl-L-lysine ⇌ a [glycine-cleavage complex H protein] N6-aminomethyldihydrolipoyl-L-lysine + CO(2) | intracellular | 1.4.4.2 | MetaCyc_GJ9Q_2040_MONOMER or MetaCyc_GJ9Q_2041_MONOMER | -
MNXR22552_i | NADH(2-) + CO(2) + D-ribulose 5-phosphate(2-) ⇌ 6-phosphonatooxy-D-gluconate + NAD(+) | intracellular | 1.1.1.- | - | -
MNXR55548_i: Dihydrolipoamide:NAD+ oxidoreductase | H(+) + NADH(2-) + lipoamide ⇌ (R)-dihydrolipoamide + NAD(+) | intracellular | 1.8.1.4 | MetaCyc_GJ9Q_1150_MONOMER or MetaCyc_GJ9Q_1982_MONOMER | -
MNXR61473_i | H(+) + NADH(2-) + a [lipoyl-carrier protein] N6-lipoyl-L-lysine ⇌ a [lipoyl-carrier protein] N6-dihydrolipoyl-L-lysine + NAD(+) | intracellular | 1.8.1.4 | MetaCyc_GJ9Q_1150_MONOMER or MetaCyc_GJ9Q_1982_MONOMER | -
MNXR22917_i | H(+) + NADH(2-) + a [2-oxoglutarate dehydrogenase E2 protein] N6-lipoyl-L-lysine ⇌ a [2-oxoglutarate dehydrogenase E2 protein] N6-dihydrolipoyl-L-lysine + NAD(+) | intracellular | 1.8.1.4 | - | -
MNXR60418_i: [eIF5A-precursor]-deoxyhypusine:NAD+ oxidoreductase | H(+) + NADH(2-) + an [eIF5A-precursor]-N-(4-aminobutylidene)-lysine ⇌ an [eIF5A-precursor]-deoxyhypusine + NAD(+) | intracellular | 2.5.1.46 | MetaCyc_GJ9Q_2489_MONOMER | -
MNXR19533_i | H(+) + an [eIF5A-precursor]-deoxyhypusine + propane-1,3-diamine ⇌ spermidine(3+) + an [eIF5A-precursor]-lysine | intracellular | 2.5.1.46 | MetaCyc_GJ9Q_2489_MONOMER | -
MNXR62977_i | an [eIF5A-precursor]-lysine + a [protein]-N-(4-aminobutylidene)-lysine ⇌ a [protein]-L-lysine + an [eIF5A-precursor]-N-(4-aminobutylidene)-lysine | intracellular | - | MetaCyc_GJ9Q_2489_MONOMER | -
MNXR62976_i | H(+) + propane-1,3-diamine + a [protein]-N-(4-aminobutylidene)-lysine ⇌ N-[(E)-4-ammoniobutylidene]propane-1,3-diaminium + a [protein]-L-lysine | intracellular | - | MetaCyc_GJ9Q_2489_MONOMER | -
MNXR17329_i: spermidine:NAD+ oxidoreductase | H(+) + NADH(2-) + N-[(E)-4-ammoniobutylidene]propane-1,3-diaminium ⇌ spermidine(3+) + NAD(+) | intracellular | 2.5.1.46 | MetaCyc_GJ9Q_2489_MONOMER | -
MNXR61625_i | CoA + 2-oxoglutarate + NAD(+) ⇌ NADH(2-) + CO(2) + succinyl-CoA | intracellular | - | MetaCyc_GJ9Q_1980_MONOMER | -
MNXR64187_i | ADP + phosphate + succinyl-CoA ⇌ CoA + succinate(2-) + ATP | intracellular | 6.2.1.5 | MetaCyc_GJ9Q_2217_MONOMER or MetaCyc_GJ9Q_2218_MONOMER | -
MNXR62033_i | (R)-methylmalonyl-CoA ⇌ succinyl-CoA | intracellular | 5.4.99.2 | MetaCyc_GJ9Q_1575_MONOMER or MetaCyc_GJ9Q_1751_MONOMER | -
MNXR63213_i | CoA + 3-oxoadipyl-CoA(5-) ⇌ acetyl-CoA(4-) + succinyl-CoA | intracellular | 2.3.1.174 | MetaCyc_GJ9Q_2362_MONOMER | -
MNXR63950_i | CoA + 3-oxo-5,6-dehydrosuberyl-CoA ⇌ acetyl-CoA(4-) + 2,3-dehydroadipyl-CoA | intracellular | 2.3.1.16, 2.3.1.n11 | MetaCyc_GJ9Q_2362_MONOMER | -
MNXR63951_i | H2O + 2,3-dehydroadipyl-CoA ⇌ 3-hydroxyadipyl-CoA | intracellular | 4.2.1.17 | MetaCyc_GJ9Q_1268_MONOMER or MetaCyc_GJ9Q_1738_MONOMER or MetaCyc_GJ9Q_1740_MONOMER or MetaCyc_GJ9Q_3054_MONOMER | -
MNXR22346_i | H2O + 3-[(3aS,4S,5R,7aS)-5-hydroxy-7a-methyl-1-oxo-octahydro-1H-inden-4-yl]-3-oxopropanoyl-CoA ⇌ H(+) + 3-[(3aS,4S,5R,7aS)-5-hydroxy-7a-methyl-1-oxo-octahydro-1H-indene-4-carboxylate + acetyl-CoA(4-) | intracellular | 3.1.2.- | - | -
MNXR20554_i | (S)-3-methyl-2-oxovalerate + an [apo BCAA dehydrogenase E2 protein] N6-lipoyl-L-lysine ⇌ [lipoamide acyltransferase] N6-S-[2-methylbutanoyl]dihydrolipoyl-L-lysine + CO(2) | intracellular | 1.2.4.4 | MetaCyc_GJ9Q_1154_MONOMER or MetaCyc_GJ9Q_1887_MONOMER | -
MNXR37192_i | 2-methylbutanoyl-CoA + an [apo BCAA dehydrogenase E2 protein] N6-dihydrolipoyl-L-lysine ⇌ [lipoamide acyltransferase] N6-S-[2-methylbutanoyl]dihydrolipoyl-L-lysine + CoA | intracellular | 2.3.1.168 | - | -
MNXR3956_i: 3-methyl-2-oxobutanoate:NAD+ oxidoreductase (CoA-mehtylpropanoylating) | CoA + 3-methyl-2-oxobutanoate + NAD(+) ⇌ NADH(2-) + CO(2) + isobutyryl-CoA | intracellular | 1.2.1.25 | MetaCyc_GJ9Q_229_MONOMER | -
MNXR32040_i: (S)-3-methyl-2-oxopentanoate:NAD+ 2-oxidoreductase (CoA-methylbutanoylating) | CoA + (S)-3-methyl-2-oxovalerate + NAD(+) ⇌ NADH(2-) + CO(2) + 2-methylbutanoyl-CoA | intracellular | 1.2.1.-, 1.2.1.25 | MetaCyc_GJ9Q_1154_MONOMER | -
MNXR36760_i | an oxidized electron-transfer flavoprotein + 2-methylbutanoyl-CoA ⇌ a reduced electron-transfer flavoprotein + 2-methylbut-2-enoyl-CoA | intracellular | 1.3.8.5 | - | -
MNXR62994_i | an oxidized electron-transfer flavoprotein + a short-chain 2,3,4-saturated fatty acyl CoA ⇌ a reduced electron-transfer flavoprotein + a short-chain trans-2,3-dehydroacyl-CoA | intracellular | 1.3.8.1 | MetaCyc_GJ9Q_68_MONOMER or MetaCyc_GJ9Q_1103_MONOMER or MetaCyc_GJ9Q_2333_MONOMER | -
MNXR20180_i | crotonoyl-CoA(4-) + a reduced electron-transfer flavoprotein ⇌ an oxidized electron-transfer flavoprotein + butanoyl-CoA | intracellular | 1.3.8.1 | - | -
MNXR63858_i | an oxidized electron-transfer flavoprotein + isovaleryl-CoA ⇌ a reduced electron-transfer flavoprotein + 3-methylcrotonyl-CoA | intracellular | 1.3.8.4 | - | -
MNXR61623_i | acetoacetate + butanoyl-CoA ⇌ butyrate + acetoacetyl-CoA | intracellular | 2.8.3.9 | - | -
MNXR64201_i | H2O + 2-methylbut-2-enoyl-CoA ⇌ 2-methyl-3-hydroxybutyryl-CoA | intracellular | 4.2.1.17 | MetaCyc_GJ9Q_1268_MONOMER or MetaCyc_GJ9Q_1738_MONOMER or MetaCyc_GJ9Q_1740_MONOMER or MetaCyc_GJ9Q_3054_MONOMER | -
MNXR61443_i | H(+) + NADH(2-) + 2-methylacetoacetyl-CoA(4-) ⇌ 2-methyl-3-hydroxybutyryl-CoA + NAD(+) | intracellular | 1.1.1.178 | - | -
MNXR26379_i | 2 H(+) + NADH(2-) + urate ⇌ 9H-xanthine + H2O + NAD(+) | intracellular | 1.17.1.4 | MetaCyc_GJ9Q_1823_MONOMER or MetaCyc_GJ9Q_1824_MONOMER or MetaCyc_GJ9Q_2747_MONOMER | -
MNXR61624_i | CoA + 4-methyl-2-oxopentanoate + NAD(+) ⇌ NADH(2-) + CO(2) + isovaleryl-CoA | intracellular | 1.2.1.- | MetaCyc_GJ9Q_1154_MONOMER | -
MNXR22886_i | H(+) + 3-methyl-2-oxobutanoate ⇌ CO(2) + isobutyraldehyde | intracellular | 4.1.1.72 | MetaCyc_GJ9Q_2184_MONOMER | -
MNXR62231_i | 2-Hydroxymuconate semialdehyde + CO(2) ⇌ H(+) + H(+) + 2-hydroxy-5-carboxymuconate-6-semialdehyde | intracellular | - | - | -
MNXR22349_i | NADH(2-) + H2O ⇌ (6R)-6beta-hydroxy-1,4,5,6-tetrahydronicotinamide adenine dinucleotide | intracellular | - | - | -
MNXR22348_i | NADH(2-) + H2O ⇌ (6S)-6beta-hydroxy-1,4,5,6-tetrahydronicotinamide adenine dinucleotide | intracellular | - | - | -
MNXR62675_i | H(+) + NADH(2-) + propanoyl-CoA ⇌ CoA + NAD(+) + propanal | intracellular | 1.2.1.- | - | -
MNXR22215_i | 2 Fe(2+) + 2 dioxygen ⇌ 2 Fe(3+) + 2 superoxide | intracellular | - | - | -
MNXR62621_i | H(+) + Fe(2+) + hydrogen peroxide ⇌ Fe(3+) + H2O + hydroxyl | intracellular | - | - | -
MNXR62372_i | H(+) + 8-oxo-dGTP ⇌ dGTP(3-) + hydroxyl | intracellular | - | - | -
MNXR62371_i | H(+) + 8-oxo-GTP ⇌ GTP + hydroxyl | intracellular | - | - | -
MNXR24366_i | H2O + dGTP(3-) + an oxidized flavodoxin ⇌ a reduced flavodoxin + GTP | intracellular | - | - | -
MNXR24365_i | H2O + dATP + an oxidized flavodoxin ⇌ ATP + a reduced flavodoxin | intracellular | - | - | -
MNXR24363_i | H2O + dCTP(3-) + an oxidized flavodoxin ⇌ a reduced flavodoxin + CTP(3-) | intracellular | - | - | -
MNXR24364_i | H2O + an oxidized flavodoxin + dUTP(3-) ⇌ UTP (3-) + a reduced flavodoxin | intracellular | - | - | -
MNXR14429_i | H(+) + 2 H(+) + UMP(2-) + 2 phosphate ⇌ UTP (3-) + 2 H2O | intracellular | 3.1.3.2, 3.6.1.29, 3.6.1.5 | - | -
MNXR9881_i | 2 H2O + CTP(3-) ⇌ H(+) + 2 H(+) + CMP + 2 phosphate | intracellular | 3.6.1.5 | - | -
MNXR63932_i | H(+) + a 1,2-diacylglycerol-3-phosphate + CTP(3-) ⇌ diphosphate(3-) + a CDP-2,3,4-saturated-diacylglycerol | intracellular | 2.7.7.41 | MetaCyc_GJ9Q_1999_MONOMER | -
MNXR62071_i | ATP + messenger RNA ⇌ diphosphate(3-) + messenger RNA | intracellular | 2.7.7.19 | MetaCyc_GJ9Q_2068_MONOMER or MetaCyc_GJ9Q_2257_MONOMER | -
MNXR63935_i | Dimethylallyl diphosphate + polynucleotide ⇌ diphosphate(3-) + a tRNA containing N6-dimethylallyladenosine | intracellular | 2.5.1.75 | MetaCyc_GJ9Q_2246_MONOMER | -
MNXR22341_i | diphosphate(3-) + AMP + 3-[(3aS,4S,7aS)-7a-methyl-1,5-dioxo-octahydro-1H-inden-4-yl]propanoyl-CoA ⇌ CoA + ATP + 9,17-dioxo-1,2,3,4,10,19-hexanorandrostan-5-oate | intracellular | 6.2.1.3 | - | -
MNXR37809_i | 2 H(+) + dioxygen + L-tryptophan zwitterion ⇌ N-formylkynurenine | intracellular | 1.13.11.11, 1.13.11.52 | MetaCyc_GJ9Q_2722_MONOMER | -
MNXR37029_i | H2O + N-formylkynurenine ⇌ 3 H(+) + L-kynurenine zwitterion + formate | intracellular | 3.5.1.9 | MetaCyc_GJ9Q_1005_MONOMER | -
MNXR22864_i | H2O + formyl-isoglutamine ⇌ formate + L-isoglutamine | intracellular | - | - | -
MNXR2834_i: GTP 7,8-8,9-dihydrolase | H2O + GTP ⇌ H(+) + formate + 7,8-dihydroneopterin 3'-triphosphate(4-) | intracellular | 3.5.4.16 | MetaCyc_GJ9Q_2980_MONOMER | -
MNXR2552_i: glycinamide ribonucleotide transformylase | H(+) + N(2)-formyl-N(1)-(5-phospho-D-ribosyl)glycinamide(2-) + ADP + phosphate ⇌ ATP + formate + N(1)-(5-phospho-D-ribosyl)glycinamide(1-) | intracellular | 2.1.2.- | MetaCyc_GJ9Q_1312_MONOMER | -
MNXR33293_i | hydrogen peroxide + D-galacto-hexodialdose ⇌ beta-D-galactose + dioxygen | intracellular | 1.1.3.9 | MetaCyc_GJ9Q_1451_MONOMER | -
MNXR22118_i | 2 H2O + XLLG xyloglucan oligosaccharide ⇌ 2 beta-D-galactose + XXXG xyloglucan oligosaccharide | intracellular | 3.2.1.23 | MetaCyc_GJ9Q_1325_MONOMER or MetaCyc_GJ9Q_2435_MONOMER | -
MNXR22117_i | H2O + XLXG xyloglucan oligosaccharide ⇌ beta-D-galactose + XXXG xyloglucan oligosaccharide | intracellular | 3.2.1.23 | MetaCyc_GJ9Q_1325_MONOMER or MetaCyc_GJ9Q_2435_MONOMER | -
MNXR22116_i | H2O + XXLG xyloglucan oligosaccharide ⇌ beta-D-galactose + XXXG xyloglucan oligosaccharide | intracellular | 3.2.1.23 | MetaCyc_GJ9Q_1325_MONOMER or MetaCyc_GJ9Q_2435_MONOMER | -
MNXR61701_i | H2O + a beta-D-galactoside ⇌ beta-D-galactose + a non galactosylated galactose acceptor | intracellular | 3.2.1.23 | MetaCyc_GJ9Q_1325_MONOMER or MetaCyc_GJ9Q_2435_MONOMER | -
MNXR61892_i | H2O + alpha-lactose ⇌ beta-D-glucose + beta-D-galactose | intracellular | 3.2.1.108, 3.2.1.23 | MetaCyc_GJ9Q_1325_MONOMER or MetaCyc_GJ9Q_2435_MONOMER | -
MNXR23025_i | H2O + cis-beta-D-glucosyl-2-hydroxycinnamate ⇌ beta-D-glucose + cis-2-coumarate | intracellular | 3.2.1.21 | MetaCyc_GJ9Q_1325_MONOMER | -
MNXR63103_i | H2O + linustatin ⇌ beta-D-glucose + linamarin | intracellular | 3.2.1.21 | MetaCyc_GJ9Q_1325_MONOMER | -
MNXR10073_i: cellobiose glucohydrolase | 2 beta-D-glucose ⇌ beta-cellobiose + H2O | intracellular | 3.2.1.108, 3.2.1.21, 3.2.1.74 | MetaCyc_GJ9Q_1325_MONOMER | -
MNXR63104_i | H2O + neolinustatin ⇌ beta-D-glucose + lotaustralin | intracellular | 3.2.1.21 | MetaCyc_GJ9Q_1325_MONOMER | -
MNXR49061_i | beta-D-glucose + a non glucosylated glucose acceptor ⇌ beta-D-glucoside + H2O | intracellular | 3.2.1.21 | MetaCyc_GJ9Q_1325_MONOMER | -
MNXR59713_i: 3-Ketolactose galactohydrolase | H2O + 3'-ketolactose ⇌ beta-D-glucose + 3-keto-beta-D-galactose | intracellular | 3.2.1.23 | MetaCyc_GJ9Q_1325_MONOMER or MetaCyc_GJ9Q_2435_MONOMER | -
MNXR20123_i | H2O + beta-melibiose ⇌ beta-D-glucose + alpha-D-galactose | intracellular | 3.2.1.22 | MetaCyc_GJ9Q_3235_MONOMER | -
MNXR19760_i | H2O + glycogen ⇌ beta-D-glucose + glycogen | intracellular | 3.2.1.3 | MetaCyc_GJ9Q_3193_MONOMER | -
MNXR23576_i | H2O + a debranched limit dextrin ⇌ beta-D-glucose | intracellular | 3.2.1.3 | MetaCyc_GJ9Q_3193_MONOMER | -
MNXR19762_i | beta-D-glucose + a debranched limit dextrin ⇌ a limit dextrin with short branches + H2O | intracellular | 3.2.1.33 | MetaCyc_GJ9Q_2836_MONOMER | -
MNXR63669_i | limit dextrin ⇌ a limit dextrin with short branches | intracellular | 2.4.1.25 | MetaCyc_GJ9Q_1493_MONOMER | -
MNXR39730_i | beta-D-glucose + alpha-maltotetraose ⇌ alpha-maltotriose + beta-maltose | intracellular | 2.4.1.25 | MetaCyc_GJ9Q_1493_MONOMER | -
MNXR39720_i | H2O + alpha-maltotriose ⇌ beta-maltose + alpha-D-glucose | intracellular | 3.2.1.20 | MetaCyc_GJ9Q_793_MONOMER or MetaCyc_GJ9Q_851_MONOMER | -
MNXR36980_i | alpha,alpha-trehalose ⇌ beta-maltose | intracellular | 5.4.99.16 | MetaCyc_GJ9Q_2052_MONOMER | -
MNXR62566_i | linear maltodextrin + alpha-D-glucose ⇌ linear maltodextrin + beta-maltose | intracellular | 2.4.1.25 | MetaCyc_GJ9Q_1493_MONOMER | -
MNXR63227_i | H2O + glycogen ⇌ linear maltodextrin | intracellular | 3.2.1.68 | MetaCyc_GJ9Q_1438_MONOMER | -
MNXR61837_i | linear maltodextrin ⇌ a maltooligosyl-trehalose | intracellular | 5.4.99.15 | - | -
MNXR61690_i | alpha,alpha-trehalose + linear maltodextrin ⇌ a maltooligosyl-trehalose | intracellular | 3.2.1.141 | MetaCyc_GJ9Q_678_MONOMER or MetaCyc_GJ9Q_990_MONOMER or MetaCyc_GJ9Q_1185_MONOMER or MetaCyc_GJ9Q_1323_MONOMER or MetaCyc_GJ9Q_1339_MONOMER or MetaCyc_GJ9Q_1439_MONOMER or MetaCyc_GJ9Q_2008_MONOMER | -
MNXR59286_i: 1,4-alpha-D-Glucan:orthophosphate alpha-D-glucosyltransferase | linear maltodextrin + phosphate ⇌ linear maltodextrin + alpha-D-glucose 1-phosphate(2-) | intracellular | 2.4.1.1 | MetaCyc_GJ9Q_2156_MONOMER | -
MNXR62565_i | starch + H2O ⇌ D-glucopyranose + linear maltodextrin + beta-maltose | intracellular | 3.2.1.- | MetaCyc_GJ9Q_678_MONOMER or MetaCyc_GJ9Q_990_MONOMER or MetaCyc_GJ9Q_1185_MONOMER or MetaCyc_GJ9Q_1323_MONOMER or MetaCyc_GJ9Q_1339_MONOMER or MetaCyc_GJ9Q_1439_MONOMER or MetaCyc_GJ9Q_2008_MONOMER | -
MNXR61672_i | starch + H2O ⇌ glucose + beta-maltose | intracellular | 3.2.1.1 | MetaCyc_GJ9Q_678_MONOMER or MetaCyc_GJ9Q_990_MONOMER or MetaCyc_GJ9Q_1185_MONOMER or MetaCyc_GJ9Q_1323_MONOMER or MetaCyc_GJ9Q_1339_MONOMER or MetaCyc_GJ9Q_1439_MONOMER or MetaCyc_GJ9Q_2008_MONOMER | -